Glycolysis/gluconeogenesis in Listeria monocytogenes J0161
Subsystem of Listeria_monocytogenes_J0161_FSL_R2_499 (opencobra/cobratoolbox), a genome-scale metabolic model of Listeria monocytogenes J0161. It holds 30 reactions and 38 genes.

reaction | equation | compartment | EC | gene rule | PMID
6-phospho-beta-glucosidase | H2O + Salicin 6-phosphate -> 2-(Hydroxymethyl)phenol + D-Glucose 6-phosphate | cytosol | 3.2.1.86 | 393130.11.peg.579 or 393130.11.peg.19 or 393130.11.peg.278 or 393130.11.peg.564 or 393130.11.peg.969 or 393130.11.peg.2905 or 393130.11.peg.289 or 393130.11.peg.787 or 393130.11.peg.2895 or 393130.11.peg.331 | -
alpha-D-Glucose 6-phosphate ketol-isomerase | D-Glucose 6-phosphate <-> beta-D-glucose 6-phosphate | cytosol | 5.1.3.15, 5.3.1.9 | 393130.11.peg.2427 | -
beta-D-Glucose 6-phosphate ketol-isomerase | beta-D-glucose 6-phosphate <-> D-Fructose 6-phosphate | cytosol | 5.3.1.9 | 393130.11.peg.2427 | -
Phosphofructokinase | ATP + D-Fructose 6-phosphate -> ADP + D-Fructose 1,6-bisphosphate + H+ | cytosol | 2.7.1.11 | 393130.11.peg.1618 | -
Fructose-Bisphosphate Aldolase | D-Fructose 1,6-bisphosphate <-> Dihydroxyacetone phosphate + Glyceraldehyde 3-phosphate | cytosol | 4.1.2.13 | 393130.11.peg.2186 or 393130.11.peg.2620 | -
Triose-Phosphate Isomerase | Dihydroxyacetone phosphate <-> Glyceraldehyde 3-phosphate | cytosol | 5.3.1.1 | 393130.11.peg.2520 or 393130.11.peg.384 | -
Glyceraldehyde-3-Phosphate Dehydrogenase | Glyceraldehyde 3-phosphate + NAD+ + phosphate <-> 3-Phospho-D-glyceroyl phosphate + H+ + NADH | cytosol | 1.2.1.12, 1.2.1.59 | 393130.11.peg.2522 | -
Phosphoglycerate Kinase | 3-Phospho-D-glycerate + ATP <-> 3-Phospho-D-glyceroyl phosphate + ADP | cytosol | 2.7.2.3 | 393130.11.peg.2521 | -
Fructose-Bisphosphatase | D-Fructose 1,6-bisphosphate + H2O -> D-Fructose 6-phosphate + phosphate | cytosol | 3.1.3.11 | 393130.11.peg.880 | -
Glucose-6-Phosphate Isomerase | D-Glucose 6-phosphate <-> D-Fructose 6-phosphate | cytosol | 5.3.1.9 | 393130.11.peg.2427 | -
phosphoglucomutase | beta D-Glucose 1-phosphate <-> beta-D-glucose 6-phosphate | cytosol | - | 393130.11.peg.2962 | -
Phosphoglucomutase | D-Glucose 1-phosphate <-> D-Glucose 6-phosphate | cytosol | 5.4.2.2, 5.4.2.5, 5.4.2.8 | - | -
Salicin 6 phosphate glucohydrolase | H2O + Salicin 6-phosphate -> 2-(Hydroxymethyl)phenol + beta-D-glucose 6-phosphate | cytosol | - | 393130.11.peg.579 or 393130.11.peg.19 or 393130.11.peg.278 or 393130.11.peg.564 or 393130.11.peg.969 or 393130.11.peg.2905 or 393130.11.peg.289 or 393130.11.peg.787 or 393130.11.peg.2895 or 393130.11.peg.331 | -
Arbutin 6-phosphate glucohydrolase | Arbutin 6-phosphate + H2O -> D-Glucose 6-phosphate + Hydroquinone | cytosol | 3.2.1.86 | 393130.11.peg.579 or 393130.11.peg.19 or 393130.11.peg.278 or 393130.11.peg.564 or 393130.11.peg.969 or 393130.11.peg.2905 or 393130.11.peg.289 or 393130.11.peg.787 or 393130.11.peg.2895 or 393130.11.peg.331 | -
Arbutin 6-phosphate glucohydrolase | Arbutin 6-phosphate + H2O -> beta-D-glucose 6-phosphate + Hydroquinone | cytosol | - | 393130.11.peg.579 or 393130.11.peg.19 or 393130.11.peg.278 or 393130.11.peg.564 or 393130.11.peg.969 or 393130.11.peg.2905 or 393130.11.peg.289 or 393130.11.peg.787 or 393130.11.peg.2895 or 393130.11.peg.331 | -
alcohol dehydrogenase (ethanol) | ethanol + NAD+ <-> acetaldehyde + H+ + NADH | cytosol | 1.1.1.1, 1.1.1.71 | 393130.11.peg.1681 or 393130.11.peg.1212 or 393130.11.peg.821 | -
6-phospho-beta-glucosidase | 6-Phospho-beta-D-glucosyl-(1,4)-D-glucose + H2O -> D-Glucose 6-phosphate + D-glucose | cytosol | - | 393130.11.peg.579 or 393130.11.peg.19 or 393130.11.peg.278 or 393130.11.peg.564 or 393130.11.peg.969 or 393130.11.peg.2905 or 393130.11.peg.289 or 393130.11.peg.787 or 393130.11.peg.2895 or 393130.11.peg.331 | -
aldose 1-epimerase (glucose), reversible | beta D-glucose <-> D-glucose | cytosol | - | 393130.11.peg.2539 | -
Hexokinase (D-Glucose:ATP) | ATP + D-glucose -> ADP + D-Glucose 6-phosphate + H+ | cytosol | 2.7.1.1, 2.7.1.2 | 393130.11.peg.1383 | -
Enolase | D-Glycerate 2-phosphate <-> H2O + Phosphoenolpyruvate | cytosol | 4.2.1.11 | 393130.11.peg.2518 | -
Pyruvate Kinase | ADP + H+ + Phosphoenolpyruvate -> ATP + pyruvate | cytosol | 2.7.1.40 | 393130.11.peg.1617 | -
L-Lactate Dehydrogenase | (S)-lactate + NAD+ <-> H+ + NADH + pyruvate | cytosol | 1.1.1.27 | 393130.11.peg.219 or 393130.11.peg.1581 or 393130.11.peg.1712 | -
pyruvate dehydrogenase (lipoamide) | H+ + lipoamide + pyruvate -> S-Acetyldihydrolipoamide + CO2 | cytosol | 1.2.4.1 | - | -
pyruvate dehydrogenase (dihydrolipoamide) reversible | S-Acetyldihydrolipoamide + CoA <-> Acetyl-CoA + dihydrolipoamide | cytosol | 2.3.1.12, 2.3.1.168 | 393130.11.peg.1109 | -
pyruvate dehydrogenase (dihydrolipoamide dehydrogenase) | dihydrolipoamide + NAD+ -> H+ + lipoamide + NADH | cytosol | - | 393130.11.peg.1415 or 393130.11.peg.1110 | -
Pyruvate,phosphate dikinase. | ATP + phosphate + pyruvate -> AMP + H+ + Phosphoenolpyruvate + Diphosphate | cytosol | 2.7.9.1 | 393130.11.peg.1914 | -
fructose-1-phosphate kinase | ATP + D-Fructose 1-phosphate -> ADP + D-Fructose 1,6-bisphosphate + H+ | cytosol | 2.7.1.56 | 393130.11.peg.2145 or 393130.11.peg.2396 | -
ATPD-glucose 6-phosphotransferase | ATP + beta D-glucose -> ADP + beta-D-glucose 6-phosphate + H+ | cytosol | - | 393130.11.peg.1383 | -
Phosphofructokinase | ATP + D-Tagatose 6-phosphate -> ADP + H+ + D-Tagatose 1,6-biphosphate | cytosol | 2.7.1.11, 2.7.1.144, 2.7.1.56 | 393130.11.peg.1618 or (393130.11.peg.2145 and (393130.11.peg.2396 or 393130.11.peg.2145)) | -
Phosphoglycerate Mutase | D-Glycerate 2-phosphate <-> 3-Phospho-D-glycerate | cytosol | 5.4.2.1, 5.4.2.11, 5.4.2.12 | 393130.11.peg.2519 or 393130.8.peg.947 | -

Genes: 393130.11.peg.579, 393130.11.peg.19, 393130.11.peg.278, 393130.11.peg.564, 393130.11.peg.969, 393130.11.peg.2905, 393130.11.peg.289, 393130.11.peg.787, 393130.11.peg.2895, 393130.11.peg.331, 393130.11.peg.1681, 393130.11.peg.1212, 393130.11.peg.821, 393130.11.peg.2518, 393130.11.peg.2186, 393130.11.peg.2620, 393130.11.peg.880, 393130.11.peg.2145, 393130.11.peg.2396, 393130.11.peg.2427, 393130.11.peg.2539, 393130.11.peg.2522, 393130.11.peg.1383, 393130.11.peg.219, 393130.11.peg.1581, 393130.11.peg.1712, 393130.11.peg.1109, 393130.11.peg.1415, 393130.11.peg.1110, 393130.11.peg.1618, 393130.11.peg.2521, 393130.11.peg.2519, 393130.8.peg.947, 393130.11.peg.2962, 393130.11.peg.1914, 393130.11.peg.1617, 393130.11.peg.2520, 393130.11.peg.384